ah2.chip8.200301_constrained (YahyaFarooqi/AntiGEM): Lipids
Organism: Bacillus subtilis subsp. subtilis str. 168
28 reactions and 21 genes.
The model file names no subsystems; reactions are grouped by the subsystem or pathway that their identifiers have in BiGG, VMH, KEGG or MetaCyc, so a group may be only a fragment of its pathway.

- Acetoacetyl-CoA + H+ + Nicotinamide adenine dinucleotide - reduced -> S 3 Hydroxybutyryl CoA + Nicotinamide adenine dinucleotide in the cytosol. 3 hydroxyacyl CoA dehydrogenase  acetoacetyl CoA (EC 1.1.1.35), encoded by fadN [BSU32840] or mmgB [BSU24160].
- S 3 Hydroxybutyryl CoA -> Crotonoyl-CoA + H2O in the cytosol. 3 hydroxyacyl CoA dehydratase  3 hydroxybutanoyl CoA (EC 4.2.1.150, 4.2.1.17, 4.2.1.55), encoded by ldeF [BSU18220] or fadB [BSU28540].
- 2-Methylprop-2-enoyl-CoA + H2O + H+ -> S 3 Hydroxyisobutyryl CoA in the cytosol. Enoyl CoA hydratase  bacterial (EC 4.2.1.17), encoded by ldeF [BSU18220] or fadB [BSU28540]. Closed in the default model.
- (S)-3-Hydroxydodecanoyl-CoA -> H2O + Trans Dodec 2 enoyl CoA in the cytosol. 3 hydroxyacyl CoA dehydratase  3 hydroxydodecanoyl CoA (EC 4.2.1.17, 4.2.1.74), encoded by fadB [BSU28540] or ldeF [BSU18220].
- H+ + Nicotinamide adenine dinucleotide - reduced + Trans Dodec 2 enoyl CoA -> Dodecanoyl CoA n C120CoA + Nicotinamide adenine dinucleotide in the cytosol. Acyl CoA dehydrogenase  dodecanoyl CoA, encoded by mmgC [BSU24150] or acdA [BSU37170].
- Acetyl-CoA + Dodecanoyl CoA n C120CoA -> 3-Oxotetradecanoyl-CoA + Coenzyme A in the cytosol. Acetyl CoA C acyltransferase  dodecanoyl CoA, encoded by fadA [BSU32830].
- ATP + Coenzyme A + Fatty acid (Iso-C14:0) -> AMP + Iso C140 CoA + Diphosphate in the cytosol. Fatty acid  CoA ligase  Iso C140, encoded by ldeI [BSU18250] or yhfT [BSU10360] or lcfA [BSU28560] or lcfB [BSU10270].
- 0.01 1 Acyl sn glycerol 3 phsophate + 0.07 Iso C170 CoA + 0.17 Anteiso C170 CoA + 0.01 Iso C140 CoA + 0.2 Iso C150 CoA + 0.34 Anteiso C150 CoA + 0.05 Iso C160 CoA + 0.1 Palmitoyl-CoA (n-C16:0CoA) + 0.03 Stearyl CoA n C180CoA + 0.03 Tetradecanoyl-CoA (n-C14:0CoA) -> 0.01 1 2 diacyl sn glycerol 3 phosphate + Coenzyme A in the cytosol. 1 acylglycerol 3 phosphate O acyltransferase, encoded by plsC [BSU09540].
- 0.01 1 2 diacyl sn glycerol 3 phosphate + H2O -> 0.01 1 2 diacylglycerol + Phosphate in the cytosol. Phosphatidic acid phosphatase, no gene assigned.
- 0.01 1 2 diacylglycerol + UDPglucose -> H+ + 0.01 Monoglucosyl 1 2 diacylglycerol + UDP in the cytosol. UDP glucosyltransferase  monoglucosyl, encoded by ugtP [BSU21920].
- 0.01 1 2 diacylglycerol + 3 UDPglucose -> 3 H+ + 0.01 Triglucosyl 1 2 diacylglycerol + 3 UDP in the cytosol. UDP glucosyltransferase  triglucosyl, encoded by ugtP [BSU21920].
- 0.01 1 2 diacylglycerol + 2 UDPglucose -> 0.01 Diglucosyl 1 2 diacylglycerol + 2 H+ + 2 UDP in the cytosol. UDP glucosyltransferase  diglucosyl, encoded by ugtP [BSU21920].
- 0.01 1 2 diacyl sn glycerol 3 phosphate + CTP + H+ -> 0.01 CDPdiacylglycerol B subtilis + Diphosphate in the cytosol. Phosphatidate cytidylyltransferase, encoded by cdsA [BSU16540].
- 0.01 CDPdiacylglycerol B subtilis + Glycerol 3-phosphate -> CMP + H+ + 0.01 Phosphatidylglycerophosphate B subtilis in the cytosol. CDPdiacylglycerolsn glycerol 3 phosphate 3 phosphatidyltransferase, encoded by pgsA [BSU16920].
- H2O + 0.01 Phosphatidylglycerophosphate B subtilis -> 0.01 Phosphatidylglycerol B subtils + Phosphate in the cytosol. Phosphatidylglycerophosphate phosphohydrolase, no gene assigned.
- 0.02 Phosphatidylglycerol B subtils -> 0.01 Cardiolipin B subtilis + Glycerol in the cytosol. Cardiolipin synthase, encoded by clsB [BSU37190] or clsC [BSU37240] or clsA [BSU36590].
- ATP + L-Lysine + 0.01 Phosphatidylglycerol B subtils -> AMP + H+ + 0.01 Lysylphophatidylglycerol + Diphosphate in the cytosol. Lysylphosphatidylglycerol synthesis, encoded by BG12900.
- 0.01 CDPdiacylglycerol B subtilis + L-Serine -> CMP + H+ + 0.01 Phosphatidylserine B subtilis in the cytosol. CDPdiacylglycerol serine O phosphatidyltransferase, encoded by pssA [BSU02270].
- 0.01 Phosphatidylserine B subtilis -> CO2 + 0.01 Phosphatidylethanolamine B subtilis in the cytosol. Phosphatidylserine decarboxylase, encoded by psd [BSU02290].
- 0.07 Iso C170 CoA + 0.17 Anteiso C170 CoA + 0.01 Iso C140 CoA + 0.2 Iso C150 CoA + 0.34 Anteiso C150 CoA + 0.05 Iso C160 CoA + Glycerol 3-phosphate + 0.1 Palmitoyl-CoA (n-C16:0CoA) + 0.03 Stearyl CoA n C180CoA + 0.03 Tetradecanoyl-CoA (n-C14:0CoA) -> 0.01 1 Acyl sn glycerol 3 phsophate + Coenzyme A in the cytosol. Glycerol 3 phosphate O acyltransferase, no gene assigned.
- ATP + Coenzyme A + Fatty acid (Iso-C15:0) -> AMP + Iso C150 CoA + Diphosphate in the cytosol. Fatty acid  CoA ligase  Iso C150, encoded by yhfT [BSU10360] or ldeI [BSU18250] or lcfA [BSU28560] or lcfB [BSU10270].
- Trans-Dec-2-enoyl-CoA + H+ + Nicotinamide adenine dinucleotide - reduced -> Decanoyl CoA + Nicotinamide adenine dinucleotide in the cytosol. Acyl CoA dehydrogenase  decanoyl CoA (EC 1.3.99.3), encoded by acdA [BSU37170] or mmgC [BSU24150].
- Acetyl-CoA + Decanoyl CoA -> 3-Oxododecanoyl-CoA + Coenzyme A in the cytosol. Acetyl CoA C acyltransferase  decanoyl CoA (EC 2.3.1.16), encoded by fadA [BSU32830].
- H+ + Trans-Hexadec-2-enoyl-CoA + Nicotinamide adenine dinucleotide - reduced -> Nicotinamide adenine dinucleotide + Palmitoyl-CoA (n-C16:0CoA) in the cytosol. Acyl-CoA dehydrogenase (hexadecanoyl-CoA), encoded by mmgC [BSU24150] or acdA [BSU37170].
- ATP + Coenzyme A + Fatty acid (Iso-C17:0) -> AMP + Iso C170 CoA + Diphosphate in the cytosol. Fatty acid  CoA ligase  Iso C170, encoded by yhfT [BSU10360] or ldeI [BSU18250] or lcfB [BSU10270] or lcfA [BSU28560].
- ATP + Coenzyme A + Fatty acid (Anteiso-C17:0) -> AMP + Anteiso C170 CoA + Diphosphate in the cytosol. Fatty acid  CoA ligase  anteiso C170, encoded by lcfA [BSU28560] or lcfB [BSU10270] or yhfT [BSU10360] or ldeI [BSU18250].
- ATP + Coenzyme A + Fatty acid (Anteiso-C15:0) -> AMP + Anteiso C150 CoA + Diphosphate in the cytosol. Fatty acid  CoA ligase  anteiso C150, encoded by lcfA [BSU28560] or ldeI [BSU18250] or yhfT [BSU10360] or lcfB [BSU10270].
- ATP + Coenzyme A + Fatty acid (iso-C16:0) -> AMP + Iso C160 CoA + Diphosphate in the cytosol. Fatty acid  CoA ligase  Iso C160, encoded by lcfB [BSU10270] or yhfT [BSU10360] or ldeI [BSU18250] or lcfA [BSU28560].